AGORA 1.03 Enterococcus hirae ATCC 9790: Glycolysis/gluconeogenesis
Organism: Enterococcus hirae ATCC 9790
29 reactions and 47 genes.

- H2O + Salicin 6-phosphate -> 2-(Hydroxymethyl)phenol + D-Glucose 6-phosphate in the cytosol. 6-phospho-beta-glucosidase (EC 3.2.1.86), encoded by g.27747.CDS.1200 or g.27747.CDS.1511 or g.27747.CDS.2630 or g.27747.CDS.1723 or g.27747.CDS.1302 or g.27747.CDS.2274 or g.27747.CDS.1616 or g.27747.CDS.411 or g.27747.CDS.1819.
- D-Glucose 6-phosphate <-> beta-D-glucose 6-phosphate in the cytosol. alpha-D-Glucose 6-phosphate ketol-isomerase (EC 5.1.3.15, 5.3.1.9), encoded by g.27747.CDS.1731.
- beta-D-glucose 6-phosphate <-> D-Fructose 6-phosphate in the cytosol. beta-D-Glucose 6-phosphate ketol-isomerase (EC 5.3.1.9), encoded by g.27747.CDS.1731.
- ATP + D-Fructose 6-phosphate -> ADP + D-Fructose 1,6-bisphosphate + H+ in the cytosol. Phosphofructokinase (EC 2.7.1.11), encoded by 768486.3.peg.2662.
- D-Fructose 1,6-bisphosphate <-> Dihydroxyacetone phosphate + Glyceraldehyde 3-phosphate in the cytosol. Fructose-Bisphosphate Aldolase (EC 4.1.2.13), encoded by 768486.3.peg.1007 or 768486.3.peg.1502 or 768486.3.peg.878.
- Dihydroxyacetone phosphate <-> Glyceraldehyde 3-phosphate in the cytosol. Triose-Phosphate Isomerase (EC 5.3.1.1), encoded by 768486.3.peg.1008 or 768486.3.peg.1602.
- Glyceraldehyde 3-phosphate + NAD+ + phosphate <-> 3-Phospho-D-glyceroyl phosphate + H+ + NADH in the cytosol. Glyceraldehyde-3-Phosphate Dehydrogenase (EC 1.2.1.12, 1.2.1.59), encoded by 768486.3.peg.1600 or 768486.3.peg.2351.
- 3-Phospho-D-glycerate + ATP <-> 3-Phospho-D-glyceroyl phosphate + ADP in the cytosol. Phosphoglycerate Kinase (EC 2.7.2.3), encoded by 768486.3.peg.1601.
- D-Glucose 6-phosphate <-> D-Fructose 6-phosphate in the cytosol. Glucose-6-Phosphate Isomerase (EC 5.3.1.9), encoded by 768486.3.peg.1850.
- beta D-Glucose 1-phosphate <-> beta-D-glucose 6-phosphate in the cytosol. phosphoglucomutase, encoded by g.27747.CDS.427 or g.27747.CDS.427.
- D-Glucose 1-phosphate <-> D-Glucose 6-phosphate in the cytosol. Phosphoglucomutase (EC 5.4.2.2, 5.4.2.5, 5.4.2.8), encoded by g.27747.CDS.1729 or g.27747.CDS.427.
- H2O + Salicin 6-phosphate -> 2-(Hydroxymethyl)phenol + beta-D-glucose 6-phosphate in the cytosol. Salicin 6 phosphate glucohydrolase, encoded by (g.27747.CDS.1819 or g.27747.CDS.1616 or g.27747.CDS.411 or g.27747.CDS.2274 or g.27747.CDS.1302 or g.27747.CDS.1723 or g.27747.CDS.1511 or g.27747.CDS.2630 or g.27747.CDS.1200) or (g.27747.CDS.2274 or g.27747.CDS.1302 or g.27747.CDS.1723 or g.27747.CDS.1200 or g.27747.CDS.1511 or g.27747.CDS.2630 or g.27747.CDS.1819 or g.27747.CDS.1616 or g.27747.CDS.411).
- Arbutin 6-phosphate + H2O -> D-Glucose 6-phosphate + Hydroquinone in the cytosol. Arbutin 6-phosphate glucohydrolase (EC 3.2.1.86), encoded by g.27747.CDS.1819 or g.27747.CDS.1616 or g.27747.CDS.411 or g.27747.CDS.2274 or g.27747.CDS.1302 or g.27747.CDS.1723 or g.27747.CDS.1511 or g.27747.CDS.2630 or g.27747.CDS.1200.
- Arbutin 6-phosphate + H2O -> beta-D-glucose 6-phosphate + Hydroquinone in the cytosol. Arbutin 6-phosphate glucohydrolase, encoded by (g.27747.CDS.1200 or g.27747.CDS.2630 or g.27747.CDS.1511 or g.27747.CDS.1723 or g.27747.CDS.1302 or g.27747.CDS.2274 or g.27747.CDS.411 or g.27747.CDS.1616 or g.27747.CDS.1819) or (g.27747.CDS.1616 or g.27747.CDS.411 or g.27747.CDS.1819 or g.27747.CDS.1723 or g.27747.CDS.1302 or g.27747.CDS.2274 or g.27747.CDS.1200 or g.27747.CDS.2630 or g.27747.CDS.1511).
- ethanol + NAD+ <-> acetaldehyde + H+ + NADH in the cytosol. alcohol dehydrogenase (ethanol) (EC 1.1.1.1, 1.1.1.71), encoded by (g.27747.CDS.109 or g.27747.CDS.2648 or g.27747.CDS.959) or (g.27747.CDS.109 or g.27747.CDS.2648 or g.27747.CDS.959).
- 6-Phospho-beta-D-glucosyl-(1,4)-D-glucose + H2O -> D-Glucose 6-phosphate + D-glucose in the cytosol. 6-phospho-beta-glucosidase, encoded by (g.27747.CDS.1616 or g.27747.CDS.411 or g.27747.CDS.1819 or g.27747.CDS.1723 or g.27747.CDS.1302 or g.27747.CDS.2274 or g.27747.CDS.2630 or g.27747.CDS.1511 or g.27747.CDS.1200) or (g.27747.CDS.411 or g.27747.CDS.1616 or g.27747.CDS.1819 or g.27747.CDS.1723 or g.27747.CDS.2274 or g.27747.CDS.1302 or g.27747.CDS.1200 or g.27747.CDS.1511 or g.27747.CDS.2630).
- beta D-glucose <-> D-glucose in the cytosol. aldose 1-epimerase (glucose), reversible, encoded by g.27747.CDS.324 or g.27747.CDS.1027.
- ATP + D-glucose -> ADP + D-Glucose 6-phosphate + H+ in the cytosol. Hexokinase (D-Glucose:ATP) (EC 2.7.1.1, 2.7.1.2), encoded by 768486.3.peg.1908.
- D-Glycerate 2-phosphate <-> H2O + Phosphoenolpyruvate in the cytosol. Enolase (EC 4.2.1.11), encoded by 768486.3.peg.1603.
- ADP + H+ + Phosphoenolpyruvate -> ATP + pyruvate in the cytosol. Pyruvate Kinase (EC 2.7.1.40), encoded by g.27747.CDS.2612.
- (S)-lactate + NAD+ <-> H+ + NADH + pyruvate in the cytosol. L-Lactate Dehydrogenase (EC 1.1.1.27), encoded by (g.27747.CDS.1150 or g.27747.CDS.2302) or (g.27747.CDS.1150 or g.27747.CDS.2302).
- H+ + lipoamide + pyruvate -> S-Acetyldihydrolipoamide + CO2 in the cytosol. pyruvate dehydrogenase (lipoamide) (EC 1.2.4.1), no gene assigned.
- S-Acetyldihydrolipoamide + CoA <-> Acetyl-CoA + dihydrolipoamide in the cytosol. pyruvate dehydrogenase (dihydrolipoamide) reversible (EC 2.3.1.12, 2.3.1.168), encoded by g.27747.CDS.2746.
- dihydrolipoamide + NAD+ -> H+ + lipoamide + NADH in the cytosol. pyruvate dehydrogenase (dihydrolipoamide dehydrogenase), encoded by g.27747.CDS.2479.
- ATP + D-Fructose 1-phosphate -> ADP + D-Fructose 1,6-bisphosphate + H+ in the cytosol. fructose-1-phosphate kinase (EC 2.7.1.56), encoded by 768486.3.peg.2030.
- ATP + beta D-glucose -> ADP + beta-D-glucose 6-phosphate + H+ in the cytosol. ATPD-glucose 6-phosphotransferase, encoded by g.27747.CDS.1795.
- GTP + Oxaloacetate -> CO2 + GDP + Phosphoenolpyruvate in the cytosol. Phosphoenolpyruvate Carboxykinase (GTP), encoded by g.27747.CDS.866.
- ATP + D-Tagatose 6-phosphate -> ADP + H+ + D-Tagatose 1,6-biphosphate in the cytosol. Phosphofructokinase (EC 2.7.1.11, 2.7.1.144, 2.7.1.56), encoded by ((g.27747.CDS.2566 or g.27747.CDS.800) and (g.27747.CDS.2337 or g.27747.CDS.2566)) or g.27747.CDS.2211 or (g.27747.CDS.955 or g.27747.CDS.970) or g.27747.CDS.1400.
- D-Glycerate 2-phosphate <-> 3-Phospho-D-glycerate in the cytosol. Phosphoglycerate Mutase (EC 5.4.2.1, 5.4.2.11, 5.4.2.12), encoded by 768486.3.peg.2079 or 768486.3.peg.254 or 768486.3.peg.894.